Path2Models BMID000000141241: Phosphonate and phosphinate metabolism
Organism: Deinococcus radiodurans (strain ATCC 13939 / DSM 20539 / JCM 16871 / LMG 4051 / NBRC 15346 / NCIMB 9279 / R1 / VKM B-1422)
2 reactions and 2 genes.
The model assigns no subsystems; reactions are grouped by the KEGG pathway of their KEGG reaction, so a group may be only a fragment of its pathway. Arrows are two-way because the pipeline did not curate directions.

1. acetyl-CoA:demethylphosphinothricin N-acetyltransferase (MNXR18463_i), EC 2.3.1.-
   H(+) + CoA + N-acetyl demethylphosphinothricin <=> acetyl-CoA(4-) + demethyl-phosphinothricin  (intracellular)
   Genes: DR_1182

2. R04249 (MNXR15610_i), EC 1.1.99.-
   (2-aminoethyl)phosphonic acid zwitterion <=> 1-hydroxy-2-aminoethylphosphonic acid  (intracellular)
   Genes: DR_0965

Genes: DR_1182, DR_0965